One subsystem of Pseudomonas_aeruginosa_F5677_SEED_model (liaochen1988/Source_code_for_Pseudomonas_Metabolomics_Paper), a genome-scale metabolic model of Pseudomonas aeruginosa: 6 reactions and 1 gene.
The model file names no subsystems; reactions are grouped by the subsystem or pathway that their identifiers have in BiGG, VMH, KEGG or MetaCyc, so a group may be only a fragment of its pathway.

1. hydroxycinnamoyl CoA anthocyanidin 3 5 diglucoside 5 O glucoside 6 O hydroxycinnamoyltransferase, EC 2.3.1.153
   4-Coumaroyl-CoA + Pelargonin <-> CoA + Pelargonidin 3-O-beta-D-glucoside 5-O-(6-coumaroyl-beta-D-glucoside)  (cytosol_0)
   Genes: fig|287.6612.peg.6335

2. hydroxycinnamoyl CoA anthocyanidin 3 5 diglucoside 5 O glucoside 6 O hydroxycinnamoyltransferase, EC 2.3.1.153
   Caffeoyl-CoA + Cyanin <-> CoA + Cyanidin 3-glucoside 5-caffeoylglucoside  (cytosol_0)
   Genes: fig|287.6612.peg.6335

3. hydroxycinnamoyl CoA anthocyanidin 3 5 diglucoside 5 O glucoside 6 O hydroxycinnamoyltransferase, EC 2.3.1.153
   Caffeoyl-CoA + Delphin <-> CoA + Delphinidin 3-glucoside 5-caffoyl-glucoside  (cytosol_0)
   Genes: fig|287.6612.peg.6335

4. hydroxycinnamoyl CoA anthocyanidin 3 5 diglucoside 5 O glucoside 6 O hydroxycinnamoyltransferase, EC 2.3.1.153
   4-Coumaroyl-CoA + Delphin <-> CoA + Delphinidin 3-O-beta-D-glucoside 5-O-(6-coumaroyl-beta-D-glucoside)  (cytosol_0)
   Genes: fig|287.6612.peg.6335

5. hydroxycinnamoyl CoA anthocyanidin 3 5 diglucoside 5 O glucoside 6 O hydroxycinnamoyltransferase, EC 2.3.1.153
   Caffeoyl-CoA + Pelargonin <-> CoA + Pelargonidin 3-glucoside 5-caffeoylglucoside  (cytosol_0)
   Genes: fig|287.6612.peg.6335

6. hydroxycinnamoyl CoA anthocyanidin 3 5 diglucoside 5 O glucoside 6 O hydroxycinnamoyltransferase, EC 2.3.1.153
   4-Coumaroyl-CoA + Cyanin <-> CoA + Cyanidin 3-O-beta-D-glucoside 5-O-(6-coumaroyl-beta-D-glucoside)  (cytosol_0)
   Genes: fig|287.6612.peg.6335

Subsystem: Anthocyanin biosynthesis